Metabolic pathways - Staphylococcus lugdunensis HKU09-01 (part 2 of 6)
KEGG pathway slg01100
Organism: Staphylococcus lugdunensis HKU09-01 (Prokaryotes > Bacteria > Bacilli > Staphylococcus)
Genes are placed on KEGG's reference pathway by orthology. The organism may not use every step.

Riboflavin biosynthesis, plants and bacteria, GTP => riboflavin/FMN/FAD (module M00125, complete in this genome)
Step 3: 5-Amino-6-(5'-phosphoribosylamino)uracil <=> 5-Amino-6-(5'-phospho-D-ribitylamino)uracil. 5-Amino-6-(5'-phospho-D-ribitylamino)uracil + NADP+ <=> 5-Amino-6-(5'-phosphoribosylamino)uracil + NADPH + H+ (R03458, EC 1.1.1.193). Catalysed by diaminohydroxyphosphoribosylaminopyrimidine deaminase / 5-amino-6-(5-phosphoribosylamino)uracil reductase: SLGD_01162.
Step 4: 5-Amino-6-(5'-phospho-D-ribitylamino)uracil <=> 5-Amino-6-(1-D-ribitylamino)uracil. 5-Amino-6-(5'-phospho-D-ribitylamino)uracil + H2O <=> 5-Amino-6-(1-D-ribitylamino)uracil + Orthophosphate (R07280, EC 3.1.3.104). Catalysed by 5-amino-6-(5-phospho-D-ribitylamino)uracil phosphatase: SLGD_01887.
Step 5: New starting compound: D-Ribulose 5-phosphate <=> L-3,4-Dihydroxybutan-2-one 4-phosphate. D-Ribulose 5-phosphate <=> L-3,4-Dihydroxybutan-2-one 4-phosphate + Formate (R07281, EC 4.1.99.12). Catalysed by 3,4-dihydroxy 2-butanone 4-phosphate synthase / GTP cyclohydrolase II: SLGD_01164.
Step 6: 5-Amino-6-(1-D-ribitylamino)uracil + L-3,4-Dihydroxybutan-2-one 4-phosphate <=> 6,7-Dimethyl-8-(D-ribityl)lumazine. 5-Amino-6-(1-D-ribitylamino)uracil + L-3,4-Dihydroxybutan-2-one 4-phosphate <=> 6,7-Dimethyl-8-(D-ribityl)lumazine + 2 H2O + Orthophosphate (R04457, EC 2.5.1.78). Catalysed by 6,7-dimethyl-8-ribityllumazine synthase: SLGD_01165.
Step 7: 6,7-Dimethyl-8-(D-ribityl)lumazine <=> Riboflavin. 2 6,7-Dimethyl-8-(D-ribityl)lumazine <=> Riboflavin + 5-Amino-6-(1-D-ribitylamino)uracil (R00066, EC 2.5.1.9). Catalysed by riboflavin synthase: SLGD_01163.
Step 8: Riboflavin <=> FMN. ATP + Riboflavin <=> ADP + FMN (R00549, EC 2.7.1.26). Catalysed by riboflavin kinase / FMN adenylyltransferase: SLGD_01622.
Step 9: FMN <=> FAD. ATP + FMN <=> Diphosphate + FAD (R00161, EC 2.7.7.2). Catalysed by riboflavin kinase / FMN adenylyltransferase: SLGD_01622.

Gluconeogenesis, oxaloacetate => fructose-6P (module M00003, complete in this genome)
Step 1: Oxaloacetate <=> Phosphoenolpyruvate. ATP + Oxaloacetate <=> ADP + Phosphoenolpyruvate + CO2 (R00341, EC 4.1.1.49). Catalysed by phosphoenolpyruvate carboxykinase (ATP): SLGD_01148.
Step 2: Phosphoenolpyruvate <=> 2-Phospho-D-glycerate. Reaction R00658 (SLGD_02050), as in step 9 of module M00001.
Step 3: 2-Phospho-D-glycerate <=> 3-Phospho-D-glycerate. Reaction R01518 (SLGD_00578, SLGD_02485, SLGD_02051), as in step 8 of module M00001.
Step 4: 3-Phospho-D-glycerate <=> 3-Phospho-D-glyceroyl phosphate. Reaction R01512 (SLGD_02053), as in step 7 of module M00001.
Step 5: 3-Phospho-D-glyceroyl phosphate <=> D-Glyceraldehyde 3-phosphate. Reaction R01061 (SLGD_02054, SLGD_01241), as in step 6 of module M00001. Alternatively: Reaction R01063 (SLGD_01241), as in step 6 of module M00001.
Step 6: D-Glyceraldehyde 3-phosphate <=> Glycerone phosphate. Reaction R01015 (SLGD_02052), as in step 5 of module M00001.
Step 7: Glycerone phosphate + D-Glyceraldehyde 3-phosphate <=> D-Fructose 1,6-bisphosphate. Reaction R01068 (SLGD_00388, SLGD_00899), as in step 4 of module M00001.
Step 8: D-Fructose 1,6-bisphosphate <=> D-Fructose 6-phosphate. D-Fructose 1,6-bisphosphate + H2O <=> D-Fructose 6-phosphate + Orthophosphate (R00762, EC 3.1.3.11). Catalysed by fructose-1,6-bisphosphatase III: SLGD_00492.

Menaquinone biosynthesis, chorismate (+ polyprenyl-PP) => menaquinol (module M00116, complete in this genome)
Step 1: Chorismate <=> Isochorismate (R01717, EC 5.4.4.2). Catalysed by menaquinone-specific isochorismate synthase: SLGD_01830.
Step 2: Isochorismate <=> 2-Succinyl-5-enolpyruvyl-6-hydroxy-3-cyclohexene-1-carboxylate. Isochorismate + 2-Oxoglutarate <=> 2-Succinyl-5-enolpyruvyl-6-hydroxy-3-cyclohexene-1-carboxylate + CO2 (R08165, EC 2.2.1.9). Catalysed by 2-succinyl-5-enolpyruvyl-6-hydroxy-3-cyclohexene-1-carboxylate synthase: SLGD_01829.
Step 3: 2-Succinyl-5-enolpyruvyl-6-hydroxy-3-cyclohexene-1-carboxylate <=> (1R,6R)-6-Hydroxy-2-succinylcyclohexa-2,4-diene-1-carboxylate. 2-Succinyl-5-enolpyruvyl-6-hydroxy-3-cyclohexene-1-carboxylate <=> (1R,6R)-6-Hydroxy-2-succinylcyclohexa-2,4-diene-1-carboxylate + Pyruvate (R08166, EC 4.2.99.20). Catalysed by 2-succinyl-6-hydroxy-2,4-cyclohexadiene-1-carboxylate synthase: SLGD_01828.
Step 4: (1R,6R)-6-Hydroxy-2-succinylcyclohexa-2,4-diene-1-carboxylate <=> 2-Succinylbenzoate. 2-Succinylbenzoate + H2O <=> (1R,6R)-6-Hydroxy-2-succinylcyclohexa-2,4-diene-1-carboxylate (R04031, EC 4.2.1.113). Catalysed by o-succinylbenzoate synthase: SLGD_01144.
Step 5: 2-Succinylbenzoate <=> 2-Succinylbenzoyl-CoA. ATP + 2-Succinylbenzoate + CoA <=> AMP + Diphosphate + 2-Succinylbenzoyl-CoA (R04030, EC 6.2.1.26). Catalysed by o-succinylbenzoate---CoA ligase: SLGD_01143.
Step 6: 2-Succinylbenzoyl-CoA <=> 1,4-Dihydroxy-2-naphthoyl-CoA. 2-Succinylbenzoyl-CoA <=> 1,4-Dihydroxy-2-naphthoyl-CoA + H2O (R07263, EC 4.1.3.36). Catalysed by naphthoate synthase: SLGD_01827.
Step 7: 1,4-Dihydroxy-2-naphthoyl-CoA <=> 1,4-Dihydroxy-2-naphthoate. 1,4-Dihydroxy-2-naphthoyl-CoA + H2O <=> 1,4-Dihydroxy-2-naphthoate + CoA (R07262, EC 3.1.2.28). Catalysed by 1,4-dihydroxy-2-naphthoyl-CoA hydrolase: SLGD_01915.
Step 8: 1,4-Dihydroxy-2-naphthoate + all-trans-Polyprenyl diphosphate <=> Demethylmenaquinol. all-trans-Polyprenyl diphosphate + 1,4-Dihydroxy-2-naphthoate <=> Demethylmenaquinol + Diphosphate + CO2 (R10757, EC 2.5.1.74). Catalysed by 1,4-dihydroxy-2-naphthoate polyprenyltransferase: SLGD_01831.
Step 9: Demethylmenaquinol <=> Menaquinol. Demethylmenaquinol + S-Adenosyl-L-methionine <=> Menaquinol + S-Adenosyl-L-homocysteine (R09736, EC 2.1.1.163). Catalysed by demethylmenaquinone methyltransferase / 2-methoxy-6-polyprenyl-1,4-benzoquinol methylase: SLGD_01436.

Heme biosynthesis, bacteria, glutamyl-tRNA => coproporphyrin III => heme (module M00926, complete in this genome)
Step 1: L-Glutamyl-tRNA(Glu) <=> (S)-4-Amino-5-oxopentanoate. L-Glutamyl-tRNA(Glu) + NADPH + H+ <=> (S)-4-Amino-5-oxopentanoate + tRNA(Glu) + NADP+ (R04109, EC 1.2.1.70). Catalysed by glutamyl-tRNA reductase: SLGD_01257.
Step 2: (S)-4-Amino-5-oxopentanoate <=> 5-Aminolevulinate. 5-Aminolevulinate <=> (S)-4-Amino-5-oxopentanoate (R02272, EC 5.4.3.8). Catalysed by glutamate-1-semialdehyde 2,1-aminomutase: SLGD_01065, SLGD_01262.
Step 3: 5-Aminolevulinate <=> Porphobilinogen. 2 5-Aminolevulinate <=> Porphobilinogen + 2 H2O (R00036, EC 4.2.1.24). Catalysed by porphobilinogen synthase: SLGD_01261.
Step 4: Porphobilinogen <=> Hydroxymethylbilane. 4 Porphobilinogen + H2O <=> Hydroxymethylbilane + 4 Ammonia (R00084, EC 2.5.1.61). Catalysed by hydroxymethylbilane synthase: SLGD_01259.
Step 5: Hydroxymethylbilane <=> Uroporphyrinogen III. Hydroxymethylbilane <=> Uroporphyrinogen III + H2O (R03165, EC 4.2.1.75). Catalysed by uroporphyrinogen-III synthase: SLGD_01260.
Step 6: Uroporphyrinogen III <=> Coproporphyrinogen III. Uroporphyrinogen III <=> Coproporphyrinogen III + 4 CO2 (R03197, EC 4.1.1.37). Catalysed by uroporphyrinogen decarboxylase: SLGD_01129.
Step 7: Coproporphyrinogen III <=> Coproporphyrin III. Coproporphyrinogen III + 3 Oxygen <=> Coproporphyrin III + 3 Hydrogen peroxide (R04178, EC 1.3.3.15). Catalysed by protoporphyrinogen/coproporphyrinogen III oxidase: SLGD_01131.
Step 8: Coproporphyrin III <=> Fe-coproporphyrin III. Fe-coproporphyrin III + 2 H+ <=> Coproporphyrin III + Fe2+ (R11329, EC 4.99.1.9). Catalysed by protoporphyrin/coproporphyrin ferrochelatase: SLGD_01130.
Step 9: Fe-coproporphyrin III <=> Heme. Fe-coproporphyrin III + 2 Hydrogen peroxide <=> Heme + 2 CO2 + 4 H2O (R11522, EC 1.3.98.5). Catalysed by hydrogen peroxide-dependent heme synthase: SLGD_02298.

Deoxyribonucleotide biosynthesis, ADP/GDP/CDP/UDP => dATP/dGTP/dCTP/dUTP (module M00053, complete in this genome)
Step 1: ADP <=> dADP. dADP + Thioredoxin disulfide + H2O <=> Thioredoxin + ADP (R02017, EC 1.17.4.1). Catalysed by ribonucleoside-diphosphate reductase alpha chain: SLGD_02101; ribonucleoside-diphosphate reductase beta chain: SLGD_02100.
Step 2: dADP <=> dATP. ATP + dADP <=> ADP + dATP (R01137, EC 2.7.4.6). Catalysed by nucleoside-diphosphate kinase: SLGD_01438.
Step 3: New starting compound: GDP <=> dGDP. dGDP + Thioredoxin disulfide + H2O <=> GDP + Thioredoxin (R02019, EC 1.17.4.1). Catalysed by ribonucleoside-diphosphate reductase alpha chain: SLGD_02101; ribonucleoside-diphosphate reductase beta chain: SLGD_02100.
Step 4: dGDP <=> dGTP. ATP + dGDP <=> ADP + dGTP (R01857, EC 2.7.4.6). Catalysed by nucleoside-diphosphate kinase: SLGD_01438.
Step 5: New starting compound: CDP <=> dCDP. dCDP + Thioredoxin disulfide + H2O <=> Thioredoxin + CDP (R02024, EC 1.17.4.1). Catalysed by ribonucleoside-diphosphate reductase alpha chain: SLGD_02101; ribonucleoside-diphosphate reductase beta chain: SLGD_02100.
Step 6: dCDP <=> dCTP. ATP + dCDP <=> ADP + dCTP (R02326, EC 2.7.4.6). Catalysed by nucleoside-diphosphate kinase: SLGD_01438.
Step 7: New starting compound: UDP <=> dUDP. dUDP + Thioredoxin disulfide + H2O <=> Thioredoxin + UDP (R02018, EC 1.17.4.1). Catalysed by ribonucleoside-diphosphate reductase alpha chain: SLGD_02101; ribonucleoside-diphosphate reductase beta chain: SLGD_02100.
Step 8: dUDP <=> dUTP. ATP + dUDP <=> ADP + dUTP (R02331, EC 2.7.4.6). Catalysed by nucleoside-diphosphate kinase: SLGD_01438.

PreQ1 biosynthesis, GTP => 7-Aminomethyl-7-deazaguanine (module M00988, complete in this genome)
Step 1: GTP <=> Formamidopyrimidine nucleoside triphosphate. Reaction R00428 (SLGD_02318), as in step 1 of module M00126.
Step 2: Formamidopyrimidine nucleoside triphosphate <=> 2,5-Diaminopyrimidine nucleoside triphosphate. Reaction R05046 (SLGD_02318), as in step 2 of module M00126.
Step 3: 2,5-Diaminopyrimidine nucleoside triphosphate <=> 2,5-Diamino-6-(5'-triphosphoryl-3',4'-trihydroxy-2'-oxopentyl)-amino-4-oxopyrimidine. Reaction R05048 (SLGD_02318), as in step 3 of module M00126.
Step 4: 2,5-Diamino-6-(5'-triphosphoryl-3',4'-trihydroxy-2'-oxopentyl)-amino-4-oxopyrimidine <=> 7,8-Dihydroneopterin 3'-triphosphate. Reaction R04639 (SLGD_02318), as in step 4 of module M00126.
Step 5: 7,8-Dihydroneopterin 3'-triphosphate <=> 6-Carboxy-5,6,7,8-tetrahydropterin. 7,8-Dihydroneopterin 3'-triphosphate + H2O <=> 6-Carboxy-5,6,7,8-tetrahydropterin + Acetaldehyde + Triphosphate (R09959, EC 4.1.2.50). Catalysed by 6-pyruvoyltetrahydropterin/6-carboxytetrahydropterin synthase: SLGD_00250, SLGD_02123.
Step 6: 6-Carboxy-5,6,7,8-tetrahydropterin <=> 7-Carboxy-7-carbaguanine. 6-Carboxy-5,6,7,8-tetrahydropterin <=> 7-Carboxy-7-carbaguanine + Ammonia (R10002, EC 4.3.99.3). Catalysed by 7-carboxy-7-deazaguanine synthase: SLGD_02124.
Step 7: 7-Carboxy-7-carbaguanine <=> 7-Cyano-7-carbaguanine. 2 ATP + Ammonia + 7-Carboxy-7-carbaguanine <=> 2 AMP + 2 Diphosphate + 7-Cyano-7-carbaguanine (R09978, EC 6.3.4.20). Catalysed by 7-cyano-7-deazaguanine synthase: SLGD_02122.
Step 8: 7-Cyano-7-carbaguanine <=> 7-Aminomethyl-7-carbaguanine. 7-Aminomethyl-7-carbaguanine + 2 NADP+ <=> 7-Cyano-7-carbaguanine + 2 NADPH + 2 H+ (R07605, EC 1.7.1.13). Catalysed by 7-cyano-7-deazaguanine reductase: SLGD_02104.

Shikimate pathway, phosphoenolpyruvate + erythrose-4P => chorismate (module M00022, complete in this genome)
Step 1: Phosphoenolpyruvate + D-Erythrose 4-phosphate <=> 2-Dehydro-3-deoxy-D-arabino-heptonate 7-phosphate. Phosphoenolpyruvate + D-Erythrose 4-phosphate + H2O <=> 2-Dehydro-3-deoxy-D-arabino-heptonate 7-phosphate + Orthophosphate (R01826, EC 2.5.1.54). Catalysed by 3-deoxy-7-phosphoheptulonate synthase / chorismate mutase: SLGD_01193.
Step 2: 2-Dehydro-3-deoxy-D-arabino-heptonate 7-phosphate <=> 3-Dehydroquinate. 2-Dehydro-3-deoxy-D-arabino-heptonate 7-phosphate <=> 3-Dehydroquinate + Orthophosphate (R03083, EC 4.2.3.4). Catalysed by 3-dehydroquinate synthase: SLGD_01440.
Step 3: 3-Dehydroquinate <=> 3-Dehydroshikimate. 3-Dehydroquinate <=> 3-Dehydroshikimate + H2O (R03084, EC 4.2.1.10). Catalysed by 3-dehydroquinate dehydratase I: SLGD_02020.
Step 4: 3-Dehydroshikimate <=> Shikimate. Shikimate + NADP+ <=> 3-Dehydroshikimate + NADPH + H+ (R02413, EC 1.1.1.25). Catalysed by shikimate dehydrogenase: SLGD_01319.
Step 5: Shikimate <=> Shikimate 3-phosphate. ATP + Shikimate <=> ADP + Shikimate 3-phosphate (R02412, EC 2.7.1.71). Catalysed by shikimate kinase: SLGD_01377.
Step 6: Shikimate 3-phosphate <=> 5-O-(1-Carboxyvinyl)-3-phosphoshikimate. Phosphoenolpyruvate + Shikimate 3-phosphate <=> Orthophosphate + 5-O-(1-Carboxyvinyl)-3-phosphoshikimate (R03460, EC 2.5.1.19). Catalysed by 3-phosphoshikimate 1-carboxyvinyltransferase: SLGD_01441.
Step 7: 5-O-(1-Carboxyvinyl)-3-phosphoshikimate <=> Chorismate. 5-O-(1-Carboxyvinyl)-3-phosphoshikimate <=> Chorismate + Orthophosphate (R01714, EC 4.2.3.5). Catalysed by chorismate synthase: SLGD_01439.

UDP-MurNAc biosynthesis, Fru-6P => UDP-MurNAc (module M00995, complete in this genome)
Step 1: D-Fructose 6-phosphate <=> D-Glucosamine 6-phosphate. L-Glutamine + D-Fructose 6-phosphate <=> L-Glutamate + D-Glucosamine 6-phosphate (R00768, EC 2.6.1.16). Catalysed by glutamine---fructose-6-phosphate transaminase (isomerizing): SLGD_00865.
Step 2: D-Glucosamine 6-phosphate <=> alpha-D-Glucosamine 1-phosphate. alpha-D-Glucosamine 1-phosphate <=> D-Glucosamine 6-phosphate (R02060, EC 5.4.2.10). Catalysed by phosphoglucosamine mutase: SLGD_00864.
Step 3: alpha-D-Glucosamine 1-phosphate <=> N-Acetyl-alpha-D-glucosamine 1-phosphate. Acetyl-CoA + alpha-D-Glucosamine 1-phosphate <=> CoA + N-Acetyl-alpha-D-glucosamine 1-phosphate (R05332, EC 2.3.1.157). Catalysed by bifunctional UDP-N-acetylglucosamine pyrophosphorylase / glucosamine-1-phosphate N-acetyltransferase: SLGD_02409.
Step 4: N-Acetyl-alpha-D-glucosamine 1-phosphate <=> UDP-N-acetyl-alpha-D-glucosamine. UTP + N-Acetyl-alpha-D-glucosamine 1-phosphate <=> Diphosphate + UDP-N-acetyl-alpha-D-glucosamine (R00416, EC 2.7.7.23). Catalysed by bifunctional UDP-N-acetylglucosamine pyrophosphorylase / glucosamine-1-phosphate N-acetyltransferase: SLGD_02409.
Step 5: UDP-N-acetyl-alpha-D-glucosamine <=> UDP-N-acetyl-3-(1-carboxyvinyl)-D-glucosamine. Phosphoenolpyruvate + UDP-N-acetyl-alpha-D-glucosamine <=> UDP-N-acetyl-3-(1-carboxyvinyl)-D-glucosamine + Orthophosphate (R00660, EC 2.5.1.7). Catalysed by UDP-N-acetylglucosamine 1-carboxyvinyltransferase: SLGD_00900, SLGD_00923.
Step 6: UDP-N-acetyl-3-(1-carboxyvinyl)-D-glucosamine <=> UDP-N-acetylmuramate. UDP-N-acetylmuramate + NAD+ <=> UDP-N-acetyl-3-(1-carboxyvinyl)-D-glucosamine + NADH + H+ (R03191, EC 1.3.1.98). Catalysed by UDP-N-acetylmuramate dehydrogenase: SLGD_02091. Alternatively: UDP-N-acetylmuramate + NADP+ <=> UDP-N-acetyl-3-(1-carboxyvinyl)-D-glucosamine + NADPH + H+ (R03192, EC 1.3.1.98). Catalysed by UDP-N-acetylmuramate dehydrogenase: SLGD_02091.

Tryptophan biosynthesis, chorismate => tryptophan (module M00023, complete in this genome)
Step 1: Chorismate <=> Anthranilate. Chorismate + Ammonia <=> Anthranilate + Pyruvate + H2O (R00985, EC 4.1.3.27). Catalysed by anthranilate synthase component I: SLGD_01464; anthranilate synthase component II: SLGD_01465. Alternatively: Chorismate + L-Glutamine <=> Anthranilate + Pyruvate + L-Glutamate (R00986, EC 4.1.3.27). Catalysed by anthranilate synthase component I: SLGD_01464; anthranilate synthase component II: SLGD_01465.
Step 2: Anthranilate <=> N-(5-Phospho-D-ribosyl)anthranilate. N-(5-Phospho-D-ribosyl)anthranilate + Diphosphate <=> Anthranilate + 5-Phospho-alpha-D-ribose 1-diphosphate (R01073, EC 2.4.2.18). Catalysed by anthranilate phosphoribosyltransferase: SLGD_01466.
Step 3: N-(5-Phospho-D-ribosyl)anthranilate <=> 1-(2-Carboxyphenylamino)-1-deoxy-D-ribulose 5-phosphate (R03509, EC 5.3.1.24). Catalysed by phosphoribosylanthranilate isomerase: SLGD_01468.
Step 4: 1-(2-Carboxyphenylamino)-1-deoxy-D-ribulose 5-phosphate <=> Indoleglycerol phosphate. 1-(2-Carboxyphenylamino)-1-deoxy-D-ribulose 5-phosphate <=> Indoleglycerol phosphate + CO2 + H2O (R03508, EC 4.1.1.48). Catalysed by indole-3-glycerol phosphate synthase: SLGD_01467.
Step 5: Indoleglycerol phosphate <=> L-Tryptophan. L-Serine + Indoleglycerol phosphate <=> L-Tryptophan + D-Glyceraldehyde 3-phosphate + H2O (R02722, EC 4.2.1.20). Catalysed by tryptophan synthase alpha chain: SLGD_01470; tryptophan synthase beta chain: SLGD_01469.

Guanine ribonucleotide biosynthesis, IMP => GDP,GTP (module M00050, complete in this genome)
Step 1: IMP <=> Xanthosine 5'-phosphate. IMP + NAD+ + H2O <=> Xanthosine 5'-phosphate + NADH + H+ (R01130, EC 1.1.1.205). Catalysed by IMP dehydrogenase: SLGD_02472.
Step 2: Xanthosine 5'-phosphate <=> GMP. ATP + Xanthosine 5'-phosphate + Ammonia <=> AMP + Diphosphate + GMP (R01230, EC 6.3.5.2). Catalysed by GMP synthase (glutamine-hydrolysing): SLGD_02471. Alternatively: ATP + Xanthosine 5'-phosphate + L-Glutamine + H2O <=> AMP + Diphosphate + GMP + L-Glutamate (R01231, EC 6.3.5.2). Catalysed by GMP synthase (glutamine-hydrolysing): SLGD_02471.
Step 3: GMP <=> GDP. ATP + GMP <=> ADP + GDP (R00332, EC 2.7.4.8). Catalysed by guanylate kinase: SLGD_01695.
Step 4: GDP <=> GTP. ATP + GDP <=> ADP + GTP (R00330, EC 2.7.4.6). Catalysed by nucleoside-diphosphate kinase: SLGD_01438.

Pyrimidine ribonucleotide biosynthesis, UMP => UDP/UTP,CDP/CTP (module M00052, complete in this genome)
Step 1: UMP <=> UDP. ATP + UMP <=> ADP + UDP (R00158, EC 2.7.4.22). Catalysed by uridylate kinase: SLGD_01637.
Step 2: UDP <=> UTP. ATP + UDP <=> ADP + UTP (R00156, EC 2.7.4.6). Catalysed by nucleoside-diphosphate kinase: SLGD_01438.
Step 3: UTP <=> CTP. ATP + UTP + Ammonia <=> ADP + Orthophosphate + CTP (R00571, EC 6.3.4.2). Catalysed by CTP synthase: SLGD_00897. Alternatively: ATP + UTP + L-Glutamine + H2O <=> ADP + Orthophosphate + CTP + L-Glutamate (R00573, EC 6.3.4.2). Catalysed by CTP synthase: SLGD_00897.
Step 4: CTP <=> CDP. ATP + CDP <=> ADP + CTP (R00570, EC 2.7.4.6). Catalysed by nucleoside-diphosphate kinase: SLGD_01438.

Coenzyme A biosynthesis, pantothenate => CoA (module M00120, complete in this genome)
Step 1: Pantothenate <=> D-4'-Phosphopantothenate. ATP + Pantothenate <=> ADP + D-4'-Phosphopantothenate (R03018, EC 2.7.1.33). Catalysed by type II pantothenate kinase: SLGD_00894.
Step 2: D-4'-Phosphopantothenate <=> (R)-4'-Phosphopantothenoyl-L-cysteine. CTP + D-4'-Phosphopantothenate + L-Cysteine <=> CMP + Diphosphate + (R)-4'-Phosphopantothenoyl-L-cysteine (R04231, EC 6.3.2.5). Catalysed by phosphopantothenoylcysteine decarboxylase / phosphopantothenate---cysteine ligase: SLGD_01693.
Step 3: (R)-4'-Phosphopantothenoyl-L-cysteine <=> Pantetheine 4'-phosphate. (R)-4'-Phosphopantothenoyl-L-cysteine <=> Pantetheine 4'-phosphate + CO2 (R03269, EC 4.1.1.36). Catalysed by phosphopantothenoylcysteine decarboxylase / phosphopantothenate---cysteine ligase: SLGD_01693.
Step 4: Pantetheine 4'-phosphate <=> Dephospho-CoA. ATP + Pantetheine 4'-phosphate <=> Diphosphate + Dephospho-CoA (R03035, EC 2.7.7.3). Catalysed by pantetheine-phosphate adenylyltransferase: SLGD_01749.
Step 5: Dephospho-CoA <=> CoA. ATP + Dephospho-CoA <=> ADP + CoA (R00130, EC 2.7.1.24). Catalysed by dephospho-CoA kinase: SLGD_01240.

Ascorbate degradation, ascorbate => D-xylulose-5P (module M00550, complete in this genome)
Step 1: Ascorbate <=> L-Ascorbate 6-phosphate. Protein N(pi)-phospho-L-histidine + Ascorbate <=> Protein histidine + L-Ascorbate 6-phosphate (R07671, EC 2.7.1.194). Catalysed by ascorbate PTS system EIIA or EIIAB component: SLGD_00285, SLGD_01529; ascorbate PTS system EIIB component: SLGD_00286, SLGD_01528; ascorbate PTS system EIIC component: SLGD_00287, SLGD_01527.
Step 2: L-Ascorbate 6-phosphate <=> 3-Dehydro-L-gulonate 6-phosphate. L-Ascorbate 6-phosphate + H2O <=> 3-Dehydro-L-gulonate 6-phosphate (R07677, EC 3.1.1.-). Catalysed by L-ascorbate 6-phosphate lactonase: SLGD_01534.
Step 3: 3-Dehydro-L-gulonate 6-phosphate <=> L-Xylulose 5-phosphate. 3-Dehydro-L-gulonate 6-phosphate + H+ <=> L-Xylulose 5-phosphate + CO2 (R07125, EC 4.1.1.85). Catalysed by 3-dehydro-L-gulonate-6-phosphate decarboxylase: SLGD_01530.
Step 4: L-Xylulose 5-phosphate <=> L-Ribulose 5-phosphate. L-Ribulose 5-phosphate <=> L-Xylulose 5-phosphate (R03244, EC 5.1.3.22). Catalysed by L-ribulose-5-phosphate 3-epimerase: SLGD_01531.
Step 5: L-Ribulose 5-phosphate <=> D-Xylulose 5-phosphate (R05850, EC 5.1.3.4). Catalysed by L-ribulose-5-phosphate 4-epimerase: SLGD_01532.

Molybdenum cofactor biosynthesis, GTP => molybdenum cofactor (module M00880, complete in this genome)
Step 1: GTP <=> (8S)-3',8-Cyclo-7,8-dihydroguanosine 5'-triphosphate. GTP + S-Adenosyl-L-methionine + Reduced acceptor <=> (8S)-3',8-Cyclo-7,8-dihydroguanosine 5'-triphosphate + 5'-Deoxyadenosine + L-Methionine + Acceptor (R09394, EC 4.1.99.22). Catalysed by GTP 3',8-cyclase: SLGD_00757.
Step 2: (8S)-3',8-Cyclo-7,8-dihydroguanosine 5'-triphosphate <=> Precursor Z. (8S)-3',8-Cyclo-7,8-dihydroguanosine 5'-triphosphate + H2O <=> Precursor Z + Diphosphate (R11372, EC 4.6.1.17). Catalysed by cyclic pyranopterin monophosphate synthase: SLGD_00751.
Step 3: Precursor Z <=> Molybdopterin. Precursor Z + 2 Thiocarboxy-[sulfur-carrier protein] <=> Molybdopterin + 2 Sulfur-carrier protein (R09395, EC 2.8.1.12). Catalysed by molybdopterin synthase catalytic subunit: SLGD_00754.
Step 4: Molybdopterin <=> Adenylated molybdopterin. ATP + Molybdopterin <=> Diphosphate + Adenylated molybdopterin (R09726, EC 2.7.7.75). Catalysed by molybdopterin adenylyltransferase: SLGD_00750.
Step 5: Adenylated molybdopterin <=> Molybdoenzyme molybdenum cofactor. Adenylated molybdopterin + Molybdate <=> Molybdoenzyme molybdenum cofactor + AMP + H2O (R09735, EC 2.10.1.1). Catalysed by molybdopterin molybdotransferase: SLGD_00752.

Staphyloxanthin biosynthesis, bacteria, farnesyl-PP => staphyloxanthin (module M01038, complete in this genome)
Step 1: trans,trans-Farnesyl diphosphate <=> Presqualene diphosphate. 2 trans,trans-Farnesyl diphosphate <=> Diphosphate + Presqualene diphosphate (R00702, EC 2.5.1.96). Catalysed by 4,4'-diapophytoene synthase: SLGD_00187.
Step 2: Presqualene diphosphate <=> 4,4'-Diapophytoene. Presqualene diphosphate <=> 4,4'-Diapophytoene + Diphosphate (R09793, EC 2.5.1.96). Catalysed by 4,4'-diapophytoene synthase: SLGD_00187.
Step 3: 4,4'-Diapophytoene <=> 4,4'-Diaponeurosporene. 4,4'-Diapophytoene + 3 FAD <=> 4,4'-Diaponeurosporene + 3 FADH2 (R07653, EC 1.3.8.2). Catalysed by 4,4'-diapophytoene desaturase: SLGD_00188.
Step 4: 4,4'-Diaponeurosporene <=> 4,4'-Diaponeurosporen-4-al. 4,4'-Diaponeurosporene + 2 Reduced acceptor + 2 Oxygen <=> 4,4'-Diaponeurosporen-4-al + 2 Acceptor + 3 H2O (R09727, EC 1.14.99.44). Catalysed by diapolycopene oxygenase: SLGD_00185.
Step 5: 4,4'-Diaponeurosporen-4-al <=> 4,4'-Diaponeurosporenic acid. 4,4'-Diaponeurosporen-4-al + Reduced acceptor + Oxygen <=> 4,4'-Diaponeurosporenic acid + Acceptor + H2O (R09728, EC 1.2.99.-). Catalysed by 4,4'-diapolycopenoate synthase / 4,4'-diaponeurosporenal dehydrogenase: SLGD_01007; diapolycopene oxygenase: SLGD_00185.
Step 6: 4,4'-Diaponeurosporenic acid <=> Glucosyl-4,4'-diaponeurosporenoate (R07655, EC 2.4.1.-). Catalysed by 4,4'-diaponeurosporenoate glycosyltransferase: SLGD_00186.
Step 7: Glucosyl-4,4'-diaponeurosporenoate <=> Staphyloxanthin (R07656, EC 2.3.1.-). Catalysed by glycosyl-4,4'-diaponeurosporenoate acyltransferase: SLGD_00184.

Adenine ribonucleotide biosynthesis, IMP => ADP,ATP (module M00049, complete in this genome)
Step 1: IMP <=> N6-(1,2-Dicarboxyethyl)-AMP. GTP + IMP + L-Aspartate <=> GDP + Orthophosphate + N6-(1,2-Dicarboxyethyl)-AMP (R01135, EC 6.3.4.4). Catalysed by adenylosuccinate synthase: SLGD_02562.
Step 2: N6-(1,2-Dicarboxyethyl)-AMP <=> AMP. N6-(1,2-Dicarboxyethyl)-AMP <=> Fumarate + AMP (R01083, EC 4.3.2.2). Catalysed by adenylosuccinate lyase: SLGD_01018.
Step 3: AMP <=> ADP. ATP + AMP <=> 2 ADP (R00127, EC 2.7.4.3). Catalysed by adenylate kinase: SLGD_00793.
Step 4: ADP <=> ATP. ATP + NDP <=> ADP + Nucleoside triphosphate (R00331, EC 2.7.4.6). Catalysed by nucleoside-diphosphate kinase: SLGD_01438.

C1-unit interconversion, prokaryotes (module M00140, complete in this genome)
Step 1: Tetrahydrofolate <=> 5,10-Methylenetetrahydrofolate. 5,10-Methylenetetrahydrofolate + Glycine + H2O <=> Tetrahydrofolate + L-Serine (R00945, EC 2.1.2.1). Catalysed by glycine hydroxymethyltransferase: SLGD_00911.
Step 2: 5,10-Methylenetetrahydrofolate <=> 5,10-Methenyltetrahydrofolate. 5,10-Methylenetetrahydrofolate + NADP+ <=> 5,10-Methenyltetrahydrofolate + NADPH (R01220, EC 1.5.1.5). Catalysed by methylenetetrahydrofolate dehydrogenase (NADP+) / methenyltetrahydrofolate cyclohydrolase: SLGD_01811.
Step 3: 5,10-Methenyltetrahydrofolate <=> 10-Formyltetrahydrofolate. 5,10-Methenyltetrahydrofolate + H2O <=> 10-Formyltetrahydrofolate + H+ (R01655, EC 3.5.4.9). Catalysed by methylenetetrahydrofolate dehydrogenase (NADP+) / methenyltetrahydrofolate cyclohydrolase: SLGD_01811.
Step 4: 10-Formyltetrahydrofolate <=> Tetrahydrofolate. Tetrahydrofolate + Formate + ATP <=> ADP + Orthophosphate + 10-Formyltetrahydrofolate (R00943, EC 6.3.4.3). Catalysed by formate--tetrahydrofolate ligase: SLGD_01200.

Formaldehyde assimilation, ribulose monophosphate pathway (module M00345, complete in this genome)
Step 1: D-Ribulose 5-phosphate + Formaldehyde <=> D-arabino-Hex-3-ulose 6-phosphate (R05338, EC 4.1.2.43). Catalysed by 3-hexulose-6-phosphate synthase: SLGD_02315.
Step 2: D-arabino-Hex-3-ulose 6-phosphate <=> D-Fructose 6-phosphate (R05339, EC 5.3.1.27). Catalysed by 6-phospho-3-hexuloisomerase: SLGD_02314.
Step 3: D-Fructose 6-phosphate <=> D-Fructose 1,6-bisphosphate. Reaction R00756 (SLGD_01231), as in step 3 of module M00001.
Step 4: D-Fructose 1,6-bisphosphate <=> D-Glyceraldehyde 3-phosphate. Reaction R01068 (SLGD_00388, SLGD_00899), as in step 4 of module M00001.

Assimilatory sulfate reduction, sulfate => H2S (module M00176, complete in this genome)
Step 1: Sulfate <=> Adenylyl sulfate. ATP + Sulfate <=> Diphosphate + Adenylyl sulfate (R00529, EC 2.7.7.4). Catalysed by sulfate adenylyltransferase: SLGD_00361.
Step 2: Adenylyl sulfate <=> 3'-Phosphoadenylyl sulfate. ATP + Adenylyl sulfate <=> ADP + 3'-Phosphoadenylyl sulfate (R00509, EC 2.7.1.25). Catalysed by adenylylsulfate kinase: SLGD_00362.
Step 3: 3'-Phosphoadenylyl sulfate <=> Sulfite. Thioredoxin + 3'-Phosphoadenylyl sulfate <=> Thioredoxin disulfide + Sulfite + Adenosine 3',5'-bisphosphate (R02021, EC 1.8.4.8). Catalysed by phosphoadenosine phosphosulfate reductase: SLGD_00355.
Step 4: Sulfite <=> Hydrogen sulfide. Hydrogen sulfide + 3 NADP+ + 3 H2O <=> Sulfite + 3 NADPH + 3 H+ (R00858, EC 1.8.1.2). Catalysed by sulfite reductase (NADPH) flavoprotein alpha-component: SLGD_00356; sulfite reductase (NADPH) hemoprotein beta-component: SLGD_00357.

Glycine cleavage system (module M00621, complete in this genome)
Step 1: Glycine + Lipoylprotein <=> [Protein]-S8-aminomethyldihydrolipoyllysine + CO2 (R03425, EC 1.4.4.2). Catalysed by glycine cleavage system P protein (glycine dehydrogenase) subunit 1: SLGD_01379; glycine cleavage system P protein (glycine dehydrogenase) subunit 2: SLGD_01380.
Step 2: [Protein]-S8-aminomethyldihydrolipoyllysine + Tetrahydrofolate <=> Dihydrolipoylprotein + 5,10-Methylenetetrahydrofolate + Ammonia (R04125, EC 2.1.2.10). Catalysed by glycine cleavage system T protein (aminomethyltransferase): SLGD_01378.
Step 3: Dihydrolipoylprotein <=> Lipoylprotein. Dihydrolipoylprotein + NAD+ <=> Lipoylprotein + NADH + H+ (R03815, EC 1.8.1.4). Catalysed by dihydrolipoyl dehydrogenase: SLGD_00229, SLGD_00513, SLGD_01397, SLGD_01779.
Step 4: From the substrate of step 2: Glycine + Tetrahydrofolate <=> Ammonia + 5,10-Methylenetetrahydrofolate. Glycine + Tetrahydrofolate + NAD+ <=> 5,10-Methylenetetrahydrofolate + Ammonia + CO2 + NADH + H+ (R01221, EC 1.4.1.27). Catalysed by glycine cleavage system P protein (glycine dehydrogenase) subunit 1: SLGD_01379; glycine cleavage system P protein (glycine dehydrogenase) subunit 2: SLGD_01380; dihydrolipoyl dehydrogenase: SLGD_00229, SLGD_00513, SLGD_01397, SLGD_01779; glycine cleavage system T protein (aminomethyltransferase): SLGD_01378; glycine cleavage system H protein: SLGD_02016.

Leucine biosynthesis, 2-oxoisovalerate => 2-oxoisocaproate (module M00432, complete in this genome)
Step 1: 3-Methyl-2-oxobutanoic acid + Acetyl-CoA <=> alpha-Isopropylmalate. alpha-Isopropylmalate + CoA <=> Acetyl-CoA + 3-Methyl-2-oxobutanoic acid + H2O (R01213, EC 2.3.3.13). Catalysed by 2-isopropylmalate synthase: SLGD_00965.
Step 2: alpha-Isopropylmalate => (2R,3S)-3-Isopropylmalate. alpha-Isopropylmalate <=> 2-Isopropylmaleate + H2O (R03968, EC 4.2.1.33). Catalysed by 3-isopropylmalate/(R)-2-methylmalate dehydratase large subunit: SLGD_00963; 3-isopropylmalate/(R)-2-methylmalate dehydratase small subunit: SLGD_00962. Then: (2R,3S)-3-Isopropylmalate <=> 2-Isopropylmaleate + H2O (R04001, EC 4.2.1.33). Catalysed by 3-isopropylmalate/(R)-2-methylmalate dehydratase large subunit: SLGD_00963; 3-isopropylmalate/(R)-2-methylmalate dehydratase small subunit: SLGD_00962.
Step 3: (2R,3S)-3-Isopropylmalate <=> 4-Methyl-2-oxopentanoate. (2R,3S)-3-Isopropylmalate + NAD+ <=> (2S)-2-Isopropyl-3-oxosuccinate + NADH + H+ (R04426, EC 1.1.1.85). Catalysed by 3-isopropylmalate dehydrogenase: SLGD_00964. Then: 4-Methyl-2-oxopentanoate + CO2 <=> (2S)-2-Isopropyl-3-oxosuccinate (R01652). Non-enzymatic.

Fatty acid biosynthesis, initiation (module M00082, complete in this genome)
Step 1: Acetyl-CoA <=> Malonyl-CoA. ATP + Acetyl-CoA + HCO3- <=> ADP + Orthophosphate + Malonyl-CoA (R00742, EC 6.4.1.2). Catalysed by acetyl-CoA carboxylase, biotin carboxylase subunit: SLGD_01313, SLGD_01388; acetyl-CoA carboxylase carboxyl transferase subunit alpha: SLGD_01230; acetyl-CoA carboxylase carboxyl transferase subunit beta: SLGD_01229; acetyl-CoA carboxylase biotin carboxyl carrier protein: SLGD_01312, SLGD_01387.
Step 2: Malonyl-CoA <=> Malonyl-[acyl-carrier protein]. Malonyl-CoA + Acyl-carrier protein <=> CoA + Malonyl-[acyl-carrier protein] (R01626, EC 2.3.1.39). Catalysed by [acyl-carrier-protein] S-malonyltransferase: SLGD_01676.
Step 3: From the substrate of step 1: Acetyl-CoA <=> Acetyl-[acyl-carrier protein]. Reaction R01624. No gene is listed for this step.
Step 4: Acetyl-[acyl-carrier protein] + Malonyl-[acyl-carrier protein] <=> Acetoacetyl-[acp]. Reaction R04355 (SLGD_01881), as in step 1 of module M00083.
  Alternative to steps 3-4: Acetyl-CoA + Malonyl-[acyl-carrier protein] <=> Acetoacetyl-[acp]. Acetyl-CoA + Malonyl-[acyl-carrier protein] <=> Acetoacetyl-[acp] + CoA + CO2 (R10707, EC 2.3.1.180). Catalysed by 3-oxoacyl-[acyl-carrier-protein] synthase III: SLGD_01882.

UDP-L-FucNAc biosynthesis, UDP-GlcNAc => UDP-L-FucNAc (module M00923, complete in this genome)
Step 1: UDP-N-acetyl-alpha-D-glucosamine <=> UDP-2-acetamido-2,6-dideoxy-beta-L-arabino-hexos-4-ulose. UDP-N-acetyl-alpha-D-glucosamine <=> UDP-2-acetamido-2,6-dideoxy-beta-L-arabino-hexos-4-ulose + H2O (R09697, EC 4.2.1.115). Catalysed by UDP-N-acetylglucosamine 4,6-dehydratase: SLGD_00327.
Step 2: UDP-2-acetamido-2,6-dideoxy-beta-L-arabino-hexos-4-ulose <=> UDP-2-acetamido-2,6-dideoxy-beta-L-lyxo-4-hexulose (R12553, EC 1.1.1.367). Catalysed by UDP-2-acetamido-2,6-beta-L-arabino-hexul-4-ose reductase: SLGD_00328.
Step 3: UDP-2-acetamido-2,6-dideoxy-beta-L-lyxo-4-hexulose <=> UDP-2-acetamido-2,6-dideoxy-beta-L-talose. UDP-2-acetamido-2,6-dideoxy-beta-L-lyxo-4-hexulose + NADPH + H+ <=> UDP-2-acetamido-2,6-dideoxy-beta-L-talose + NADP+ (R12552, EC 1.1.1.367). Catalysed by UDP-2-acetamido-2,6-beta-L-arabino-hexul-4-ose reductase: SLGD_00328.
Step 4: UDP-2-acetamido-2,6-dideoxy-beta-L-talose <=> UDP-N-acetyl-beta-L-fucosamine (R10676, EC 5.1.3.28). Catalysed by UDP-N-acetyl-L-fucosamine synthase: SLGD_00329.
